Glycolysis/Gluconeogenesis in Escherichia coli (genome 562.48251)
Subsystem of BiGGr 562_48251, a genome-scale metabolic model of Escherichia coli (genome 562.48251). It holds 23 reactions and 37 genes.
The model file names no subsystems; reactions are grouped by the subsystem or pathway that their identifiers have in BiGG, VMH, KEGG or MetaCyc, so a group may be only a fragment of its pathway.

1. enolase, EC 4.2.1.11
   2-phosphonato-D-glycerate(3-) <=> H2O + phosphonatoenolpyruvate  (cytosol)
   Genes: HDIPCFJB_01064

2. pyruvate kinase, EC 2.7.1.40
   ADP(3-) + hydron + phosphonatoenolpyruvate => ATP(4-) + pyruvate  (cytosol)
   Genes: HDIPCFJB_02008 or HDIPCFJB_02188

3. glucose-1-phosphate adenylyltransferase, EC 2.7.7.27
   ATP(4-) + D-glucopyranose 1-phosphate(2-) + hydron => ADP alpha-D-glucoside(2-) + diphosphate(3-)  (cytosol)
   Genes: HDIPCFJB_00332

4. phosphoenolpyruvate synthase, EC 2.7.9.2
   ATP(4-) + H2O + pyruvate => adenosine 5'-monophosphate(2-) + 2 hydron + phosphonatoenolpyruvate + phosphate  (cytosol)
   Genes: HDIPCFJB_02161

5. glyceraldehyde-3-phosphate dehydrogenase, EC 1.2.1.12, 1.2.1.59
   glyceraldehyde 3-phosphate(2-) + NAD(1-) + phosphate <=> 3-phosphonato-D-glyceroyl phosphate(4-) + hydron + NADH(2-)  (cytosol)
   Genes: HDIPCFJB_02086 or HDIPCFJB_02483

6. phosphoglycerate kinase, EC 2.7.2.3
   3-phosphonato-D-glycerate(3-) + ATP(4-) <=> 3-phosphonato-D-glyceroyl phosphate(4-) + ADP(3-)  (cytosol)
   Genes: HDIPCFJB_00899

7. hexokinase (D-glucose:ATP), EC 2.7.1.1, 2.7.1.2
   ATP(4-) + D-glucopyranose => ADP(3-) + D-glucopyranose 6-phosphate(2-) + hydron  (cytosol)
   Genes: HDIPCFJB_01450

8. glucose-6-phosphate isomerase, EC 5.3.1.9
   D-glucopyranose 6-phosphate(2-) <=> beta-D-fructofuranose 6-phosphate(2-)  (cytosol)
   Genes: HDIPCFJB_04506

9. fructose 6-phosphate aldolase, EC 4.1.2
   beta-D-fructofuranose 6-phosphate(2-) <=> dihydroxyacetone + glyceraldehyde 3-phosphate(2-)  (cytosol)
   Genes: HDIPCFJB_03130 or HDIPCFJB_04593

10. fructose-bisphosphate aldolase, EC 4.1.2.13
   beta-D-fructofuranose 1,6-bisphosphate(4-) <=> glycerone phosphate(2-) + glyceraldehyde 3-phosphate(2-)  (cytosol)
   Genes: HDIPCFJB_00900 or HDIPCFJB_01733

11. triose-phosphate isomerase, EC 5.3.1.1
   glycerone phosphate(2-) <=> glyceraldehyde 3-phosphate(2-)  (cytosol)
   Genes: HDIPCFJB_04624

12. phosphofructokinase, EC 2.7.1.11
   ATP(4-) + beta-D-fructofuranose 6-phosphate(2-) => ADP(3-) + beta-D-fructofuranose 1,6-bisphosphate(4-) + hydron  (cytosol)
   Genes: HDIPCFJB_04627 or HDIPCFJB_02141

13. fructose-bisphosphatase, EC 3.1.3.11
   beta-D-fructofuranose 1,6-bisphosphate(4-) + H2O => beta-D-fructofuranose 6-phosphate(2-) + phosphate  (cytosol)
   Genes: HDIPCFJB_04303 or HDIPCFJB_04618 or HDIPCFJB_00890 or HDIPCFJB_00006

14. glucose-6-phosphate phosphatase, EC 3.1.3.58, 3.1.3.9
   D-glucopyranose 6-phosphate(2-) + H2O => D-glucopyranose + phosphate  (cytosol)
   Genes: HDIPCFJB_03133 or HDIPCFJB_04721 or HDIPCFJB_01532

15. pyruvate dehydrogenase, EC 1.2.1, 1.2.1.51, 1.2.4.1
   coenzyme A(4-) + NAD(1-) + pyruvate => acetyl-CoA(4-) + CO2 + NADH(2-)  (cytosol)
   Genes: HDIPCFJB_03980 and HDIPCFJB_03979 and HDIPCFJB_03981

16. Glycogen synthase (ADPGlc)
   ADP alpha-D-glucoside(2-) => Glycogen + ADP(3-) + hydron  (cytosol)
   Genes: HDIPCFJB_00333

17. Glycogen phosphorylase
   Glycogen + phosphate => D-glucopyranose 1-phosphate(2-)  (cytosol)
   Genes: HDIPCFJB_00334 or HDIPCFJB_00350

18. Glucose-1-phosphatase, EC 3.1.3.10
   D-glucopyranose 1-phosphate(2-) + H2O => D-glucopyranose + phosphate  (cytosol)
   Genes: HDIPCFJB_01532 or HDIPCFJB_04660 or HDIPCFJB_00006

19. 1,4-alpha-glucan branching enzyme (glycogen -> bglycogen)
   Glycogen => Branching glycogen  (cytosol)
   Genes: HDIPCFJB_00330

20. Glycogen phosphorylase
   Branching glycogen + phosphate => D-glucopyranose 1-phosphate(2-)  (cytosol)
   Genes: HDIPCFJB_00350 or HDIPCFJB_00334

21. 1,4-alpha-glucan branching enzyme (glycogen -> bglycogen)
   Branching glycogen => Glycogen  (cytosol)
   Genes: HDIPCFJB_00331

22. Glucose-1-phosphatase, EC 3.1.3.10
   D-glucopyranose 1-phosphate(2-) + H2O => D-glucopyranose + phosphate  (periplasm)
   Genes: HDIPCFJB_02955 or HDIPCFJB_03675

23. phosphoglycerate mutase, EC 5.4.2.1, 5.4.2.11, 5.4.2.12
   2-phosphonato-D-glycerate(3-) <=> 3-phosphonato-D-glycerate(3-)  (cytosol)
   Genes: HDIPCFJB_03257 or HDIPCFJB_00101

Genes: HDIPCFJB_04303, HDIPCFJB_04618, HDIPCFJB_00890, HDIPCFJB_00006, HDIPCFJB_00332, HDIPCFJB_02008, HDIPCFJB_02188, HDIPCFJB_01532, HDIPCFJB_04660, HDIPCFJB_01064, HDIPCFJB_00900, HDIPCFJB_01733, HDIPCFJB_02161, HDIPCFJB_04506, HDIPCFJB_00899, HDIPCFJB_00333, HDIPCFJB_00334, HDIPCFJB_00350, HDIPCFJB_03130, HDIPCFJB_04593, HDIPCFJB_02086, HDIPCFJB_02483, HDIPCFJB_01450, HDIPCFJB_00330, HDIPCFJB_03980, HDIPCFJB_03979, HDIPCFJB_03981, HDIPCFJB_03133, HDIPCFJB_04721, HDIPCFJB_02955, HDIPCFJB_03675, HDIPCFJB_04627, HDIPCFJB_02141, HDIPCFJB_03257, HDIPCFJB_00101, HDIPCFJB_04624, HDIPCFJB_00331